One subsystem of iCW773_exchangefunction_psilocybin (27410/group-assignment-2021-Group-13-Psilocybin-production-in-Corynebacterium-glutamicum), a genome-scale metabolic model of Corynebacterium glutamicum ATCC 13032: 163 reactions and 82 genes.
The model file names no subsystems; reactions are grouped by the subsystem or pathway that their identifiers have in BiGG, VMH, KEGG or MetaCyc, so a group may be only a fragment of its pathway.

reaction | equation | compartment | EC | gene rule | PMID
4-aminobutyrate transport in via proton symport | 4-Aminobutanoate [extracellular space] + H+ [extracellular space] -> 4-Aminobutanoate [cytosol] + H+ [cytosol] | several | - | cg1165 | -
acetaldehyde reversible transport | Acetaldehyde [cytosol] -> Acetaldehyde [extracellular space] | several | - | - | -
N-AcetyL_D_glucosamine transport via PEP:Pyr PTS | N-AcetyL D glucosamine [extracellular space] + Phosphoenolpyruvate [cytosol] -> N-AcetyL_D_glucosamine 6-phosphate [cytosol] + Pyruvate [cytosol] | several | - | cg3365 | - Closed in the default model.
pyruvate reversible transport via proton symport | H+ [cytosol] + Pyruvate [cytosol] -> H+ [extracellular space] + Pyruvate [extracellular space] | several | - | - | -
N-acetyL_D_mannosamine transport via PTS | N-AcetyL D mannosamine [extracellular space] + Phosphoenolpyruvate [cytosol] -> N-AcetyL_D_mannosamine 6-phosphate [cytosol] + Pyruvate [cytosol] | several | - | cg2117 or cg2121 | - Closed in the default model.
N-acetylmuramate transport via PEP:Pyr PTS | N-Acetylmuramate [extracellular space] + Phosphoenolpyruvate [cytosol] -> N-acetylmuramate 6-phosphate [cytosol] + Pyruvate [cytosol] | several | - | cg2117 or cg2121 | - Closed in the default model.
acetate reversible transport via proton symport | Acetate [cytosol] + H+ [cytosol] -> Acetate [extracellular space] + H+ [extracellular space] | several | - | cg0953 | -
adenine transport via proton symport (reversible) | Adenine [cytosol] + H+ [cytosol] -> Adenine [extracellular space] + H+ [extracellular space] | several | - | - | -
Adenosylcobalamin transport via ABC system | Adenosylcobalamin [extracellular space] + ATP [cytosol] + H2O [cytosol] -> Adenosylcobalamin [cytosol] + ADP [cytosol] + H+ [cytosol] + Phosphate [cytosol] | several | - | cg0590 or cg0591 or cg0768 or cg0769 or cg0770 | - Closed in the default model.
2-oxoglutarate reversible transport via symport | 2-Oxoglutarate [cytosol] + H+ [cytosol] -> 2-Oxoglutarate [extracellular space] + H+ [extracellular space] | several | - | - | -
L_alanine transport via ABC system | L_Alanine [extracellular space] + ATP [cytosol] + H2O [cytosol] -> ADP [cytosol] + L_Alanine [cytosol] + H+ [cytosol] + Phosphate [cytosol] | several | - | cg0555 or cg0254 or cg1065 or cg3412 or cg3413 | -
D_alanyL_D_alanine (DalaDala) transport via ABC system | D AlanyL D alanine [extracellular space] + ATP [cytosol] + H2O [cytosol] -> ADP [cytosol] + D AlanyL D alanine [cytosol] + H+ [cytosol] + Phosphate [cytosol] | several | - | - | -
arbutin transport via PEP:Pyr PTS | Arbutin [extracellular space] + Phosphoenolpyruvate [cytosol] -> Arbutin 6-phosphate [cytosol] + Pyruvate [cytosol] | several | - | cg2715 | - Closed in the default model.
L_ascorbate transport via PEP:Pyr PTS | L_Ascorbate [extracellular space] + Phosphoenolpyruvate [cytosol] -> L_ascorbate-6-phosphate [cytosol] + Pyruvate [cytosol] | several | - | cg2715 | - Closed in the default model.
L_aspartate transport via ABC system | L_Aspartate [extracellular space] + ATP [cytosol] + H2O [cytosol] -> ADP [cytosol] + L_Aspartate [cytosol] + H+ [cytosol] + Phosphate [cytosol] | several | 3.6.3.21 | - | - Closed in the default model.
L_aspartate transport in via proton symport | L_Aspartate [extracellular space] + H+ [extracellular space] -> L_Aspartate [cytosol] + H+ [cytosol] | several | - | - | - Closed in the default model.
beta-alanine transport in via proton symport | beta-Alanine [extracellular space] + H+ [extracellular space] -> beta-Alanine [cytosol] + H+ [cytosol] | several | - | - | -
L_Cysteinylglycine (Cys-Gly) transport via ABC system | ATP [cytosol] + Cys-Gly [extracellular space] + H2O [cytosol] -> ADP [cytosol] + Cys-Gly [cytosol] + H+ [cytosol] + Phosphate [cytosol] | several | - | - | -
chitobiose transport via PEP:Pyr PTS | N,N'_Diacetylchitobiose [extracellular space] + Phosphoenolpyruvate [cytosol] -> diacetylchitobiose-6-phosphate [cytosol] + Pyruvate [cytosol] | several | - | cg2117 | - Closed in the default model.
cytidine transport in via proton symport | Cytidine [extracellular space] + H+ [extracellular space] -> Cytidine [cytosol] + H+ [cytosol] | several | - | - | -
D_alanine transport in via proton symport | D_Alanine [extracellular space] + H+ [extracellular space] -> D_Alanine [cytosol] + H+ [cytosol] | several | - | cg0555 | -
M_Diaminopimelic acid ABC transport | meso-2,6_Diaminoheptanedioate [extracellular space] + ATP [cytosol] + H2O [cytosol] -> meso-2,6_Diaminoheptanedioate [cytosol] + ADP [cytosol] + H+ [cytosol] + Phosphate [cytosol] | several | - | - | -
Dihydroxyacetone transport via facilitated diffusion | Dihydroxyacetone [extracellular space] -> Dihydroxyacetone [cytosol] | several | - | - | - Closed in the default model.
D_lactate transport via proton symport | H+ [cytosol] + D_Lactate [cytosol] -> H+ [extracellular space] + D_Lactate [extracellular space] | several | - | - | -
D_serine transport in via proton symport | H+ [extracellular space] + D_Serine [extracellular space] -> H+ [cytosol] + D_Serine [cytosol] | several | - | cg0555 | - Closed in the default model.
deoxyuridine transport in via proton symport | Deoxyuridine [extracellular space] + H+ [extracellular space] -> Deoxyuridine [cytosol] + H+ [cytosol] | several | - | - | -
ethanol reversible transport via diffusion | Ethanol [cytosol] -> Ethanol [extracellular space] | several | - | - | -
Fructose-6-phosphate transport via phosphate antiport | D_Fructose 6-phosphate [extracellular space] + 2 Phosphate [cytosol] -> D_Fructose 6-phosphate [cytosol] + 2 Phosphate [extracellular space] | several | - | - | -
Fructose transport via PEP:Pyr PTS (f6p generating) | D_Fructose [extracellular space] + Phosphoenolpyruvate [cytosol] -> D_Fructose 6-phosphate [cytosol] + Pyruvate [cytosol] | several | - | cg2117 | -
D_fructuronate transport via proton symport, reversible | D_Fructuronate [extracellular space] + H+ [extracellular space] -> D_Fructuronate [cytosol] + H+ [cytosol] | several | - | cg3216 | - Closed in the default model.
Fumarate transport via proton symport (2 H) | Fumarate [extracellular space] + 2 H+ [extracellular space] -> Fumarate [cytosol] + 2 H+ [cytosol] | several | - | cg2870 | -
Fumarate transport via proton symport (3 H) | Fumarate [extracellular space] + 3 H+ [extracellular space] -> Fumarate [cytosol] + 3 H+ [cytosol] | several | - | - | -
sn-glyceroL_3-phosphocholine transport via ABC system | ATP [cytosol] + sn-Glycero-3-phosphocholine [extracellular space] + H2O [cytosol] -> ADP [cytosol] + sn-Glycero-3-phosphocholine [cytosol] + H+ [cytosol] + Phosphate [cytosol] | several | - | cg1568 and cg1569 and cg1570 and cg1571 | - Closed in the default model.
sn-glyceroL_3-phosphoethanolamine transport via ABC system | ATP [cytosol] + sn-Glycero-3-phosphoethanolamine [extracellular space] + H2O [cytosol] -> ADP [cytosol] + sn-Glycero-3-phosphoethanolamine [cytosol] + H+ [cytosol] + Phosphate [cytosol] | several | - | cg1568 and cg1569 and cg1570 and cg1571 | -
sn-glyceroL_3-phosphoglycerol transport via ABC system | ATP [cytosol] + Glycerophosphoglycerol [extracellular space] + H2O [cytosol] -> ADP [cytosol] + Glycerophosphoglycerol [cytosol] + H+ [cytosol] + Phosphate [cytosol] | several | - | cg1568 and cg1569 and cg1570 and cg1571 | -
sn-glyceroL_3-phosphoethanolamine transport via ABC system | ATP [cytosol] + sn-Glycero-3-phospho-1-inositol [extracellular space] + H2O [cytosol] -> ADP [cytosol] + sn-Glycero-3-phospho-1-inositol [cytosol] + H+ [cytosol] + Phosphate [cytosol] | several | - | cg1568 and cg1569 and cg1570 and cg1571 | -
sn-glyceroL_3-phosphoserine transport via ABC system | ATP [cytosol] + Glycerophosphoserine [extracellular space] + H2O [cytosol] -> ADP [cytosol] + Glycerophosphoserine [cytosol] + H+ [cytosol] + Phosphate [cytosol] | several | - | cg1568 and cg1569 and cg1570 and cg1571 | -
Glucose-6-phosphate transport via phosphate antiport | D_Glucose 6-phosphate [extracellular space] + 2 Phosphate [cytosol] -> D_Glucose 6-phosphate [cytosol] + 2 Phosphate [extracellular space] | several | - | - | -
Galactitol transport via PEP:Pyr PTS | Galactitol [extracellular space] + Phosphoenolpyruvate [cytosol] -> Galactitol 1-phosphate [cytosol] + Pyruvate [cytosol] | several | - | cg2117 | - Closed in the default model.
D_Glucosamine 6-phosphate transport via phosphate antiport | D_Glucosamine 6-phosphate [extracellular space] + 2 Phosphate [cytosol] -> D_Glucosamine 6-phosphate [cytosol] + 2 Phosphate [extracellular space] | several | - | - | -
D_glucosamine transport via PEP:Pyr PTS | D_Glucosamine [extracellular space] + Phosphoenolpyruvate [cytosol] -> D_Glucosamine 6-phosphate [cytosol] + Pyruvate [cytosol] | several | - | cg2117 | - Closed in the default model.
D_glucose transport via ABC system | ATP [cytosol] + D_Glucose [extracellular space] + H2O [cytosol] -> ADP [cytosol] + D_Glucose [cytosol] + H+ [cytosol] + Phosphate [cytosol] | several | 3.6.3.17 | cg0045 or cg0046 or cg2120 | -
D_gluconate transport via proton symport, reversible | D_Gluconate [extracellular space] + H+ [extracellular space] -> D_Gluconate [cytosol] + H+ [cytosol] | several | - | - | - Closed in the default model.
D_glucose transport via PEP:Pyr PTS | D_Glucose [extracellular space] + Phosphoenolpyruvate [cytosol] -> D_Glucose 6-phosphate [cytosol] + Pyruvate [cytosol] | several | - | cg3365 | -
D_glucuronate transport via proton symport, reversible | D_Glucuronate [extracellular space] + H+ [extracellular space] -> D_Glucuronate [cytosol] + H+ [cytosol] | several | - | - | - Closed in the default model.
L_glutamine transport via ABC system | ATP [cytosol] + L_Glutamine [extracellular space] + H2O [cytosol] -> ADP [cytosol] + L_Glutamine [cytosol] + H+ [cytosol] + Phosphate [cytosol] | several | 3.6.3.21 | - | -
L_glutamate transport via ABC system | ATP [cytosol] + L_Glutamate [extracellular space] + H2O [cytosol] -> ADP [cytosol] + L_Glutamate [cytosol] + H+ [cytosol] + Phosphate [cytosol] | several | 3.6.3.21 | cg2136 or cg2137 or cg2138 or cg2139 | -
Na+/glutamate symport | L_Glutamate [extracellular space] + Sodium [extracellular space] -> L_Glutamate [cytosol] + Sodium [cytosol] | several | - | - | -
Glyceraldehyde facilitated diffusion | D_Glyceraldehyde [cytosol] -> D_Glyceraldehyde [extracellular space] | several | - | - | -
Glycine betaine transport via ABC system | ATP [cytosol] + Glycine betaine [extracellular space] + H2O [cytosol] -> ADP [cytosol] + Glycine betaine [cytosol] + H+ [cytosol] + Phosphate [cytosol] | several | - | cg1016 or cg2539 | - Closed in the default model.
Glycine betaine transport via proton symport | Glycine betaine [extracellular space] + H+ [extracellular space] -> Glycine betaine [cytosol] + H+ [cytosol] | several | - | cg0555 or cg0254 or cg1065 or cg3412 or cg3413 | - Closed in the default model.
sn-Glycerol 2-phosphate transport via ABC system | ATP [cytosol] + Glycerol 2-phosphate [extracellular space] + H2O [cytosol] -> ADP [cytosol] + Glycerol 2-phosphate [cytosol] + H+ [cytosol] + Phosphate [cytosol] | several | - | cg1568 and cg1569 and cg1570 and cg1571 | - Closed in the default model.
sn-Glycerol 3-phosphate transport via ABC system | ATP [cytosol] + Glycerol 3-phosphate [extracellular space] + H2O [cytosol] -> ADP [cytosol] + Glycerol 3-phosphate [cytosol] + H+ [cytosol] + Phosphate [cytosol] | several | 3.6.3.20 | cg1568 and cg1569 and cg1570 and cg1571 | -
GlyceroL_3-phosphate : phosphate antiporter | Glycerol 3-phosphate [extracellular space] + Phosphate [cytosol] -> Glycerol 3-phosphate [cytosol] + Phosphate [extracellular space] | several | - | - | -
D_glycerate transport via proton symport, reversible | (R)-Glycerate [extracellular space] + H+ [extracellular space] -> (R)-Glycerate [cytosol] + H+ [cytosol] | several | - | - | - Closed in the default model.
glycerol transport via channel | Glycerol [cytosol] -> Glycerol [extracellular space] | several | - | - | -
guanosine transport in via proton symport | Guanosine [extracellular space] + H+ [extracellular space] -> Guanosine [cytosol] + H+ [cytosol] | several | - | - | -
H2O transport via diffusion | H2O [cytosol] -> H2O [extracellular space] | several | - | - | -
h2s transport | Hydrogen sulfide [cytosol] -> Hydrogen sulfide [extracellular space] | several | - | - | -
hydrogen transport diffusion | H2 [extracellular space] -> H2 [cytosol] | several | - | - | - Closed in the default model.
L_homoserineserine efflux via proton symport | H+ [extracellular space] + L_Homoserine [cytosol] -> H+ [cytosol] + L_Homoserine [extracellular space] | several | - | - | -
Hypoxanthine transport | Hypoxanthine [cytosol] -> Hypoxanthine [extracellular space] | several | - | - | -
inosine transport in via proton symport | H+ [extracellular space] + Inosine [extracellular space] -> H+ [cytosol] + Inosine [cytosol] | several | - | - | -
L_lactate reversible transport via proton symport | H+ [cytosol] + L_Lactate [cytosol] -> H+ [extracellular space] + L_Lactate [extracellular space] | several | - | - | -
L_malate transport out via proton antiport | H+ [extracellular space] + L_Malate [cytosol] -> H+ [cytosol] + L_Malate [extracellular space] | several | - | - | -
maltose transport via ABC system | ATP [cytosol] + H2O [cytosol] + Maltose [extracellular space] -> ADP [cytosol] + H+ [cytosol] + Maltose [cytosol] + Phosphate [cytosol] | several | 3.6.3.19 | cg2705 | - Closed in the default model.
maltose transport via PEP:Pyr PTS | Maltose [extracellular space] + Phosphoenolpyruvate [cytosol] -> Maltose 6'-phosphate [cytosol] + Pyruvate [cytosol] | several | - | cg2117 | - Closed in the default model.
Mannose-6-phosphate transport via phosphate antiport | D_Mannose 6-phosphate [extracellular space] + 2 Phosphate [cytosol] -> D_Mannose 6-phosphate [cytosol] + 2 Phosphate [extracellular space] | several | - | - | - Closed in the default model.
D_mannose transport via PEP:Pyr PTS | D_Mannose [extracellular space] + Phosphoenolpyruvate [cytosol] -> D_Mannose 6-phosphate [cytosol] + Pyruvate [cytosol] | several | - | cg3365 or cg1537 | - Closed in the default model.
L_methionine transport via ABC system | ATP [cytosol] + H2O [cytosol] + L_Methionine [extracellular space] -> ADP [cytosol] + H+ [cytosol] + L_Methionine [cytosol] + Phosphate [cytosol] | several | - | cg0735 or cg0736 or cg0737 | -
mannitol transport via PEP:Pyr PTS | D_Mannitol [extracellular space] + Phosphoenolpyruvate [cytosol] -> D_Mannitol 1-phosphate [cytosol] + Pyruvate [cytosol] | several | - | cg3365 | - Closed in the default model.
manganese (Mn+2) transport in via proton symport | H+ [extracellular space] + Mn2+ [extracellular space] -> H+ [cytosol] + Mn2+ [cytosol] | several | - | cg1660 or cg2913 | -
Nicotinic acid uptake | Nicotinate [extracellular space] -> Nicotinate [cytosol] | several | - | - | - Closed in the default model.
NMN transport via NMN glycohydrolase | H2O [cytosol] + NMN [extracellular space] -> H+ [cytosol] + Nicotinamide [cytosol] + alpha_D_Ribose 5-phosphate [cytosol] | several | 3.2.2.14 | - | - Closed in the default model.
Orotate transport via proton symport (2 H) | 2 H+ [extracellular space] + Orotate [extracellular space] -> 2 H+ [cytosol] + Orotate [cytosol] | several | - | - | - Closed in the default model.
phosphatidate transport via ABC system (n-C12:0) | ATP [cytosol] + H2O [cytosol] + 1,2_DidodecanoyL_sn-glycerol 3-phosphate [cytosol] -> ADP [cytosol] + H+ [cytosol] + 1,2_DidodecanoyL_sn-glycerol 3-phosphate [extracellular space] + Phosphate [cytosol] | several | - | cg1377 or cg1379 or cg1380 or cg1649 or cg1650 or cg1651 | - Closed in the default model.
phosphatidate transport via ABC system (n-C14:0) | ATP [cytosol] + H2O [cytosol] + 1,2_DitetradecanoyL_sn-glycerol 3-phosphate [cytosol] -> ADP [cytosol] + H+ [cytosol] + 1,2_DitetradecanoyL_sn-glycerol 3-phosphate [extracellular space] + Phosphate [cytosol] | several | - | cg1377 or cg1379 or cg1380 or cg1649 or cg1650 or cg1651 | - Closed in the default model.
phosphatidate transport via ABC system (n-C14:1) | ATP [cytosol] + H2O [cytosol] + 1,2_Ditetradec-7-enoyL_sn-glycerol 3-phosphate [cytosol] -> ADP [cytosol] + H+ [cytosol] + 1,2_Ditetradec-7-enoyL_sn-glycerol 3-phosphate [extracellular space] + Phosphate [cytosol] | several | - | cg1377 or cg1379 or cg1380 or cg1649 or cg1650 or cg1651 | - Closed in the default model.
phosphatidate transport via ABC system (n-C16:0) | ATP [cytosol] + H2O [cytosol] + 1,2_DihexadecanoyL_sn-glycerol 3-phosphate [cytosol] -> ADP [cytosol] + H+ [cytosol] + 1,2_DihexadecanoyL_sn-glycerol 3-phosphate [extracellular space] + Phosphate [cytosol] | several | - | cg1377 or cg1379 or cg1380 or cg1649 or cg1650 or cg1651 | - Closed in the default model.
phosphatidate transport via ABC system (n-C16:1) | ATP [cytosol] + H2O [cytosol] + 1,2_Dihexadec-9-enoyL_sn-glycerol 3-phosphate [cytosol] -> ADP [cytosol] + H+ [cytosol] + 1,2_Dihexadec-9-enoyL_sn-glycerol 3-phosphate [extracellular space] + Phosphate [cytosol] | several | - | cg1377 or cg1379 or cg1380 or cg1649 or cg1650 or cg1651 | - Closed in the default model.
phosphatidate transport via ABC system (n-C18:0) | ATP [cytosol] + H2O [cytosol] + 1,2_DioctadecanoyL_sn-glycerol 3-phosphate [cytosol] -> ADP [cytosol] + H+ [cytosol] + 1,2_DioctadecanoyL_sn-glycerol 3-phosphate [extracellular space] + Phosphate [cytosol] | several | - | cg1377 or cg1379 or cg1380 or cg1649 or cg1650 or cg1651 | - Closed in the default model.
phosphatidate transport via ABC system (n-C18:1) | ATP [cytosol] + H2O [cytosol] + 1,2_Dioctadec-11-enoyL_sn-glycerol 3-phosphate [cytosol] -> ADP [cytosol] + H+ [cytosol] + 1,2_Dioctadec-11-enoyL_sn-glycerol 3-phosphate [extracellular space] + Phosphate [cytosol] | several | - | cg1377 or cg1379 or cg1380 or cg1649 or cg1650 or cg1651 | - Closed in the default model.
phosphatidylglycerophosphate transport via ABC system (n-C12:0) | ATP [cytosol] + H2O [cytosol] + Phosphatidylglycerophosphate (didodecanoyl, n-C12:0) [cytosol] -> ADP [cytosol] + H+ [cytosol] + Phosphatidylglycerophosphate (didodecanoyl, n-C12:0) [extracellular space] + Phosphate [cytosol] | several | - | cg1377 or cg1379 or cg1380 or cg1649 or cg1650 or cg1651 | - Closed in the default model.
phosphatidylglycerophosphate transport via ABC system (n-C14:0) | ATP [cytosol] + H2O [cytosol] + Phosphatidylglycerophosphate (ditetradecanoyl, n-C14:0) [cytosol] -> ADP [cytosol] + H+ [cytosol] + Phosphatidylglycerophosphate (ditetradecanoyl, n-C14:0) [extracellular space] + Phosphate [cytosol] | several | - | cg1377 or cg1379 or cg1380 or cg1649 or cg1650 or cg1651 | - Closed in the default model.
phosphatidylglycerophosphate transport via ABC system (n-C14:1) | ATP [cytosol] + H2O [cytosol] + Phosphatidylglycerophosphate (ditetradec-7-enoyl, n-C14:1) [cytosol] -> ADP [cytosol] + H+ [cytosol] + Phosphatidylglycerophosphate (ditetradec-7-enoyl, n-C14:1) [extracellular space] + Phosphate [cytosol] | several | - | cg1377 or cg1379 or cg1380 or cg1649 or cg1650 or cg1651 | - Closed in the default model.
phosphatidylglycerophosphate transport via ABC system (n-C16:0) | ATP [cytosol] + H2O [cytosol] + Phosphatidylglycerophosphate (dihexadecanoyl, n-C16:0) [cytosol] -> ADP [cytosol] + H+ [cytosol] + Phosphatidylglycerophosphate (dihexadecanoyl, n-C16:0) [extracellular space] + Phosphate [cytosol] | several | - | cg1377 or cg1379 or cg1380 or cg1649 or cg1650 or cg1651 | - Closed in the default model.
phosphatidylglycerophosphate transport via ABC system (n-C16:1) | ATP [cytosol] + H2O [cytosol] + Phosphatidylglycerophosphate (dihexadec-9-enoyl, n-C16:1) [cytosol] -> ADP [cytosol] + H+ [cytosol] + Phosphatidylglycerophosphate (dihexadec-9-enoyl, n-C16:1) [extracellular space] + Phosphate [cytosol] | several | - | cg1377 or cg1379 or cg1380 or cg1649 or cg1650 or cg1651 | - Closed in the default model.
phosphatidylglycerophosphate transport via ABC system (n-C18:0) | ATP [cytosol] + H2O [cytosol] + Phosphatidylglycerophosphate (dioctadecanoyl, n-C18:0) [cytosol] -> ADP [cytosol] + H+ [cytosol] + Phosphatidylglycerophosphate (dioctadecanoyl, n-C18:0) [extracellular space] + Phosphate [cytosol] | several | - | cg1377 or cg1379 or cg1380 or cg1649 or cg1650 or cg1651 | - Closed in the default model.
phosphatidylglycerophosphate transport via ABC system (n-C18:1) | ATP [cytosol] + H2O [cytosol] + Phosphatidylglycerophosphate (dioctadec-11-enoyl, n-C18:1) [cytosol] -> ADP [cytosol] + H+ [cytosol] + Phosphatidylglycerophosphate (dioctadec-11-enoyl, n-C18:1) [extracellular space] + Phosphate [cytosol] | several | - | cg1377 or cg1379 or cg1380 or cg1649 or cg1650 or cg1651 | - Closed in the default model.
protoheme transport via ABC system | ATP [cytosol] + H2O [cytosol] + Protoheme [cytosol] -> ADP [cytosol] + H+ [cytosol] + Protoheme [extracellular space] + Phosphate [cytosol] | several | 3.6.3.41 | cg1377 or cg1379 or cg1380 or cg1649 or cg1650 or cg1651 | -
L_phenylalanine reversible transport via proton symport | H+ [cytosol] + L_Phenylalanine [cytosol] -> H+ [extracellular space] + L_Phenylalanine [extracellular space] | several | - | - | -
Pantothenate sodium symporter | Sodium [extracellular space] + (R)-Pantothenate [extracellular space] -> Sodium [cytosol] + (R)-Pantothenate [cytosol] | several | - | - | - Closed in the default model.
Na+/Propionate symporter | Sodium [extracellular space] + Propionate (n-C3:0) [extracellular space] -> Sodium [cytosol] + Propionate (n-C3:0) [cytosol] | several | - | cg1314 | - Closed in the default model.
L_proline transport via ABC system | ATP [cytosol] + H2O [cytosol] + L_Proline [extracellular space] -> ADP [cytosol] + H+ [cytosol] + Phosphate [cytosol] + L_Proline [cytosol] | several | - | cg1608 | -
L_Prolinylglycine (Pro-Gly) transport via ABC system | ATP [cytosol] + H2O [cytosol] + L_Prolinylglycine [extracellular space] -> ADP [cytosol] + H+ [cytosol] + Phosphate [cytosol] + L_Prolinylglycine [cytosol] | several | - | - | - Closed in the default model.
Na+/Proline_L symporter | Sodium [extracellular space] + L_Proline [extracellular space] -> Sodium [cytosol] + L_Proline [cytosol] | several | - | cg1607 | -
pyridoxal import | Pyridoxal [extracellular space] -> Pyridoxal [cytosol] | several | - | - | - Closed in the default model.
D_ribose transport via ABC system | ATP [cytosol] + H2O [cytosol] + D_Ribose [extracellular space] -> ADP [cytosol] + H+ [cytosol] + Phosphate [cytosol] + D_Ribose [cytosol] | several | 3.6.3.17 | cg2843 or cg3748 or cg1413 | - Closed in the default model.
D_sorbitol transport via PEP:Pyr PTS | Phosphoenolpyruvate [cytosol] + D_Sorbitol [extracellular space] -> Pyruvate [cytosol] + D_Sorbitol 6-phosphate [cytosol] | several | - | cg3365 | - Closed in the default model.
shikimate transport in via proton symport | H+ [extracellular space] + Shikimate [extracellular space] -> H+ [cytosol] + Shikimate [cytosol] | several | - | - | - Closed in the default model.
PTS system, sucrose_Specific IIA component | Phosphoenolpyruvate [cytosol] + Sucrose [extracellular space] -> Pyruvate [cytosol] + Sucrose 6-phosphate [cytosol] | several | - | cg3365 | - Closed in the default model.
thiamine transport via ABC system | ATP [cytosol] + H2O [cytosol] + Thiamin [extracellular space] -> ADP [cytosol] + H+ [cytosol] + Phosphate [cytosol] + Thiamin [cytosol] | several | - | cg0508 | - Closed in the default model.
thymidine transport in via proton symport | H+ [extracellular space] + Thymidine [extracellular space] -> H+ [cytosol] + Thymidine [cytosol] | several | - | - | -
trehalose transport via PEP:Pyr PTS | Phosphoenolpyruvate [cytosol] + Trehalose [extracellular space] -> Pyruvate [cytosol] + alpha,alpha'-Trehalose 6-phosphate [cytosol] | several | 2.7.1.69 | cg3182 or cg3186 or cg2117 | - Closed in the default model.
L_tryptophan reversible transport via proton symport | H+ [cytosol] + L_Tryptophan [cytosol] -> H+ [extracellular space] + L_Tryptophan [extracellular space] | several | - | cg1257 | -
L_tyrosine reversible transport via proton symport | H+ [extracellular space] + L_Tyrosine [extracellular space] <-> H+ [cytosol] + L_Tyrosine [cytosol] | several | - | - | -
uracil transport in via proton symport | H+ [extracellular space] + Uracil [extracellular space] -> H+ [cytosol] + Uracil [cytosol] | several | - | cg0944 or cg2590 | -
Urea transport via facilitate diffusion | Urea [extracellular space] -> Urea [cytosol] | several | - | cg0112 or cg0116 or cg0117 or cg0118 or cg0119 | - Closed in the default model.
uridine transport in via proton symport | H+ [extracellular space] + Uridine [extracellular space] -> H+ [cytosol] + Uridine [cytosol] | several | - | - | -
L_valine transport via ABC system | ATP [cytosol] + H2O [cytosol] + L_Valine [extracellular space] -> ADP [cytosol] + H+ [cytosol] + Phosphate [cytosol] + L_Valine [cytosol] | several | - | cg1061 or cg1062 or cg1063 or cg1064 or cg1066 | -
L_valine reversible transport via proton symport | H+ [extracellular space] + L_Valine [extracellular space] <-> H+ [cytosol] + L_Valine [cytosol] | several | - | cg2468 or cg2340 | -
Xanthosine transport via proton symport | H+ [cytosol] + Xanthosine [cytosol] -> H+ [extracellular space] + Xanthosine [extracellular space] | several | - | - | -
D_xylose transport via ABC system | ATP [cytosol] + H2O [cytosol] + D_Xylose [extracellular space] -> ADP [cytosol] + H+ [cytosol] + Phosphate [cytosol] + D_Xylose [cytosol] | several | - | cg1412 | - Closed in the default model.
L_xylulose transport in via proton symport | H+ [extracellular space] + L_Xylulose [extracellular space] -> H+ [cytosol] + L_Xylulose [cytosol] | several | - | cg0147 | -
CO2 transporter via diffusion | CO2 [cytosol] -> CO2 [extracellular space] | several | - | - | -
formate transport via proton symport (uptake only) | Formate [extracellular space] + H+ [extracellular space] -> Formate [cytosol] + H+ [cytosol] | several | - | - | - Closed in the default model.
L_arabinose transport via ABC system | L_Arabinose [extracellular space] + ATP [cytosol] + H2O [cytosol] -> ADP [cytosol] + L_Arabinose [cytosol] + H+ [cytosol] + Phosphate [cytosol] | several | 3.6.3.17 | cg0346 and cg0487 | -
L_arabinose transport via proton symport | L_Arabinose [extracellular space] + H+ [extracellular space] <-> L_Arabinose [cytosol] + H+ [cytosol] | several | - | cg1412 | -
L_arabinose transport via proton antiport | L_Arabinose [cytosol] + H+ [extracellular space] -> L_Arabinose [extracellular space] + H+ [cytosol] | several | - | cg1412 | -
L_arginine transport via ABC system | L_Arginine [extracellular space] + ATP [cytosol] + H2O [cytosol] -> ADP [cytosol] + L_Arginine [cytosol] + H+ [cytosol] + Phosphate [cytosol] | several | 3.6.3.21 | - | -
L_arginine transport out via proton antiport | L_Arginine [cytosol] + H+ [extracellular space] -> L_Arginine [extracellular space] + H+ [cytosol] | several | - | - | -
arginine/ornithine antiporter | L_Arginine [extracellular space] + Ornithine [cytosol] -> L_Arginine [cytosol] + Ornithine [extracellular space] | several | - | cg1105 | -
ornithine transport via ABC system | ATP [cytosol] + H2O [cytosol] + Ornithine [extracellular space] -> ADP [cytosol] + H+ [cytosol] + Ornithine [cytosol] + Phosphate [cytosol] | several | 3.6.3.21 | - | -
putrescine/ornithine antiporter | Ornithine [extracellular space] + Putrescine [cytosol] -> Ornithine [cytosol] + Putrescine [extracellular space] | several | - | - | -
putrescine transport in via proton symport | H+ [extracellular space] + Putrescine [extracellular space] -> H+ [cytosol] + Putrescine [cytosol] | several | - | - | -
L_asparagine transport via ABC system | L_Asparagine [extracellular space] + ATP [cytosol] + H2O [cytosol] -> ADP [cytosol] + L_Asparagine [cytosol] + H+ [cytosol] + Phosphate [cytosol] | several | - | - | -
L_asparagine reversible transport via proton symport | L_Asparagine [cytosol] + H+ [cytosol] -> L_Asparagine [extracellular space] + H+ [extracellular space] | several | - | - | -
citrate transport out via proton antiport | Citrate [cytosol] + H+ [extracellular space] -> Citrate [extracellular space] + H+ [cytosol] | several | - | - | -
Citrate transport via succinate antiport | Citrate [extracellular space] + Succinate [cytosol] -> Citrate [cytosol] + Succinate [extracellular space] | several | - | cg0088 | -
succinate transport via proton symport (2 H) | 2 H+ [extracellular space] + Succinate [extracellular space] -> 2 H+ [cytosol] + Succinate [cytosol] | several | - | - | -
succinate transport out via proton antiport | H+ [extracellular space] + Succinate [cytosol] -> H+ [cytosol] + Succinate [extracellular space] | several | - | - | -
Succintate transport via proton symport (3 H) | 3 H+ [extracellular space] + Succinate [extracellular space] -> 3 H+ [cytosol] + Succinate [cytosol] | several | - | - | -
L_carnitine transport via ABC system | ATP [cytosol] + L_Carnitine [extracellular space] + H2O [cytosol] -> ADP [cytosol] + L_Carnitine [cytosol] + H+ [cytosol] + Phosphate [cytosol] | several | - | - | -
L_carnitine outward transport (H+ antiport) | L_Carnitine [cytosol] + H+ [cytosol] -> L_Carnitine [extracellular space] + H+ [extracellular space] | several | - | - | -
L_carnitine/D_carnitine antiporter | D_Carnitine [cytosol] + L_Carnitine [extracellular space] -> D_Carnitine [extracellular space] + L_Carnitine [cytosol] | several | - | - | -
D_carnitine transport via ABC system | ATP [cytosol] + D_Carnitine [extracellular space] + H2O [cytosol] -> ADP [cytosol] + D_Carnitine [cytosol] + H+ [cytosol] + Phosphate [cytosol] | several | - | - | -
D_carnitine outward transport (H+ antiport) | D_Carnitine [extracellular space] + H+ [extracellular space] <-> D_Carnitine [cytosol] + H+ [cytosol] | several | - | - | -
crotonobetaine transport via ABC system | ATP [cytosol] + crotonobetaine [extracellular space] + H2O [cytosol] -> ADP [cytosol] + crotonobetaine [cytosol] + H+ [cytosol] + Phosphate [cytosol] | several | - | - | -
cronobetaine outward transport (H+ antiport) | crotonobetaine [cytosol] + H+ [cytosol] -> crotonobetaine [extracellular space] + H+ [extracellular space] | several | - | cg3395 | -
L_cysteine export via ABC system | ATP [cytosol] + L_Cysteine [cytosol] + H2O [cytosol] -> ADP [cytosol] + L_Cysteine [extracellular space] + H+ [cytosol] + Phosphate [cytosol] | several | 3.6.3.21 | - | -
L_cysteine uptake via ABC system | ATP [cytosol] + L_Cysteine [extracellular space] + H2O [cytosol] -> ADP [cytosol] + L_Cysteine [cytosol] + H+ [cytosol] + Phosphate [cytosol] | several | 3.6.3.21 | - | -
L_cysteine export via facilitated transport | L_Cysteine [cytosol] -> L_Cysteine [extracellular space] | several | - | - | -
glutathione export via ABC system | ATP [cytosol] + Reduced glutathione [cytosol] + H2O [cytosol] -> ADP [cytosol] + Reduced glutathione [extracellular space] + H+ [cytosol] + Phosphate [cytosol] | several | - | cg1298 and cg1299 | -
Reduced glutathione via ABC system | ATP [cytosol] + Reduced glutathione [extracellular space] + H2O [cytosol] -> ADP [cytosol] + Reduced glutathione [cytosol] + H+ [cytosol] + Phosphate [cytosol] | several | - | - | -
guanine transport in via proton symport | Guanine [extracellular space] + H+ [extracellular space] -> Guanine [cytosol] + H+ [cytosol] | several | - | - | -
Guanine transport via diffusion | Guanine [cytosol] -> Guanine [extracellular space] | several | - | - | -
L_histidine transport via ABC system | ATP [cytosol] + H2O [cytosol] + L_Histidine [extracellular space] -> ADP [cytosol] + H+ [cytosol] + L_Histidine [cytosol] + Phosphate [cytosol] | several | 3.6.3.21 | - | -
L_histidine reversible transport via proton symport | H+ [cytosol] + L_Histidine [cytosol] -> H+ [extracellular space] + L_Histidine [extracellular space] | several | - | - | -
L_isoleucine transport via ABC system | ATP [cytosol] + H2O [cytosol] + L_Isoleucine [extracellular space] -> ADP [cytosol] + H+ [cytosol] + L_Isoleucine [cytosol] + Phosphate [cytosol] | several | - | cg2468 or cg2340 | -
L_isoleucine reversible transport via proton symport | H+ [cytosol] + L_Isoleucine [cytosol] -> H+ [extracellular space] + L_Isoleucine [extracellular space] | several | - | cg2468 or cg2340 | -
Indole transport via proton symport, irreversible | H+ [cytosol] + Indole [cytosol] -> H+ [extracellular space] + Indole [extracellular space] | several | - | - | -
Indole transport via proton symport, reversible | H+ [extracellular space] + Indole [extracellular space] <-> H+ [cytosol] + Indole [cytosol] | several | - | - | -
L_leucine transport via ABC system | ATP [cytosol] + H2O [cytosol] + L_Leucine [extracellular space] -> ADP [cytosol] + H+ [cytosol] + L_Leucine [cytosol] + Phosphate [cytosol] | several | - | cg2468 or cg2340 | -
L_leucine reversible transport via proton symport | H+ [cytosol] + L_Leucine [cytosol] -> H+ [extracellular space] + L_Leucine [extracellular space] | several | - | cg0314 or cg0315 or cg2537 | -
L_lysine transport via ABC system | ATP [cytosol] + H2O [cytosol] + L_Lysine [extracellular space] -> ADP [cytosol] + H+ [cytosol] + L_Lysine [cytosol] + Phosphate [cytosol] | several | 3.6.3.21 | cg1424 | -
L_lysine transport in via proton symport | H+ [extracellular space] + L_Lysine [extracellular space] <-> H+ [cytosol] + L_Lysine [cytosol] | several | - | cg1105 | -
L_lysine transport out via proton antiport | H+ [extracellular space] + L_Lysine [cytosol] -> H+ [cytosol] + L_Lysine [extracellular space] | several | - | - | -
spermidine transport via ABC system | ATP [cytosol] + H2O [cytosol] + Spermidine [extracellular space] -> ADP [cytosol] + H+ [cytosol] + Phosphate [cytosol] + Spermidine [cytosol] | several | 3.6.3.31 | cg0506 | -
spermidine transport out via proton antiport | H+ [extracellular space] + Spermidine [cytosol] -> H+ [cytosol] + Spermidine [extracellular space] | several | - | - | -
L_threonine transport via ABC system | ATP [cytosol] + H2O [cytosol] + L_Threonine [extracellular space] -> ADP [cytosol] + H+ [cytosol] + Phosphate [cytosol] + L_Threonine [cytosol] | several | - | - | -
L_threonine efflux transport via proton antiport | H+ [extracellular space] + L_Threonine [cytosol] -> H+ [cytosol] + L_Threonine [extracellular space] | several | - | - | -
xanthine transport in via proton symport | H+ [extracellular space] + Xanthine [extracellular space] -> H+ [cytosol] + Xanthine [cytosol] | several | - | cg0944 or cg2590 | -
xanthine reversible transport | Xanthine [cytosol] -> Xanthine [extracellular space] | several | - | - | -

Genes: cg1165, cg3365, cg2117, cg2121, cg0953, cg0590, cg0591, cg0768, cg0769, cg0770, cg0555, cg0254, cg1065, cg3412, cg3413, cg0346, cg0487, cg1412, cg2715, cg1105, cg0088, cg3395, cg3216, cg2870, cg1568, cg1569, cg1570, cg1571, cg0045, cg0046, cg2120, cg2136, cg2137, cg2138, cg2139, cg1016, cg2539, cg1298, cg1299, cg2468, cg2340, cg0314, cg0315, cg2537, cg1424, cg2705, cg1537, cg0735, cg0736, cg0737, cg1660, cg2913, cg1377, cg1379, cg1380, cg1649, cg1650, cg1651, cg1314, cg1608, cg1607, cg2843, cg3748, cg1413, cg0506, cg0508, cg3182, cg3186, cg1257, cg0944, cg2590, cg0112, cg0116, cg0117, cg0118, cg0119, cg1061, cg1062, cg1063, cg1064, cg1066, cg0147

Subsystem: Transport, Inner Membrane